SRR9206466.asm1 (Gibbons-Lab/2021_microbiome_course_data): Fatty Acid Degradation
Organism: an organism or community that the file does not name
5 reactions and 6 genes.
The model file names no subsystems; reactions are grouped by the subsystem or pathway that their identifiers have in BiGG, VMH, KEGG or MetaCyc, so a group may be only a fragment of its pathway.

1. Acyl-CoA dehydrogenase (butanoyl-CoA), EC 1.3.1.44, 1.3.1.9, 1.3.99.2
   Crotonoyl-CoA + H+ + NADH => Butanoyl-CoA + NAD+  (cytosol)
   Genes: k141_992_155

2. Acyl-CoA dehydrogenase (hexanoyl-CoA), EC 1.3.1.44
   H+ + Trans-Hex-2-enoyl-CoA + NADH <=> Hexanoyl-CoA (n-C6:0CoA) + NAD+  (cytosol)
   Genes: k141_992_155

3. Acyl-CoA dehydrogenase (octanoyl-CoA), EC 1.3.99.3
   NAD+ + Octanoyl-CoA (n-C8:0CoA) <=> H+ + NADH + Trans-Oct-2-enoyl-CoA  (cytosol)
   Genes: k141_992_155

4. Fatty acid  CoA ligase  tetradecanoate
   ATP + CoA + Tetradecanoate (n-C14:0) => AMP + Diphosphate + Tetradecanoyl-CoA (n-C14:0CoA)  (cytosol)
   Genes: k141_1125_75 or k141_1154_41 or k141_1172_53 or k141_1279_32 or k141_923_74

5. Acyl-CoA dehydrogenase (tetradecanoyl-CoA), EC 1.3.99.3
   NAD+ + Tetradecanoyl-CoA (n-C14:0CoA) <=> H+ + NADH + Trans-Tetradec-2-enoyl-CoA  (cytosol)
   Genes: k141_992_155

Genes: k141_992_155, k141_1125_75, k141_1154_41, k141_1172_53, k141_1279_32, k141_923_74